Gut microbiome atlas model msp_1188: Butanoate metabolism
Organism: Ruminococcaceae bacterium CIM:MAG 577 (metagenomic species pangenome msp_1188)
11 reactions.
The model file names no subsystems; reactions are grouped by the subsystem or pathway that their identifiers have in BiGG, VMH, KEGG or MetaCyc, so a group may be only a fragment of its pathway.

1. butyraldehyde:NAD+ oxidoreductase (CoA-acetylating) (rxn00869), EC 1.2.1.10, 1.2.1.57
   NAD + CoA + Butanal → NADH + H+ + Butyryl-CoA  (cytosol)

2. Butanoyl-CoA:orthophosphate butanoyltransferase (rxn00871), EC 2.3.1.19
   Phosphate + H+ + Butyryl-CoA ⇌ CoA + Butanoylphosphate  (cytosol)

3. ATP:butyrate 1-phosphotransferase (rxn01236), EC 2.7.2.7
   ADP + Butanoylphosphate → ATP + H+ + Butyrate  (cytosol)

4. 4-Hydroxybutanoate:NAD+ oxidoreductase (rxn01201), EC 1.1.1.61
   NADH + H+ + 4-Oxobutanoate → NAD + 4-Hydroxybutanoate  (cytosol)

5. acetyl-CoA: 4-hydroxybutanoate CoA transferase (rxn03641), EC 2.8.3.-
   Acetyl-CoA + 4-Hydroxybutanoate ⇌ Acetate + 4-Hydroxybutyryl-CoA  (cytosol)

6. 4-hydroxybutyryl-CoA dehydratase (rxn03642), EC 4.2.1.120
   4-Hydroxybutyryl-CoA ⇌ H2O + 3-Butenoyl-CoA  (cytosol)

7. Vinylacetyl-CoA delta3-delta2-isomerase (rxn02171), EC 5.3.3.3
   3-Butenoyl-CoA ⇌ Crotonyl-CoA  (cytosol)

8. (S,S)-Butane-2,3-diol:NAD+ oxidoreductase (rxn01686), EC 1.1.1.76
   NADH + H+ + ACTN → NAD + (S,S)-2,3-Butanediol  (cytosol)

9. rxn02527, EC 1.1.1.-
   NADH + H+ + Butanal → NAD + n-Butanol  (cytosol)

10. rxn02528, EC 1.1.1.-
   NADPH + H+ + Butanal ⇌ NADP + n-Butanol  (cytosol)

11. 3-Butyn-1-al:NAD+ oxidoreductase (rxn03468), EC 1.2.1.3
   H2O + NAD + 3-Butyn-1-al → NADH + 2 H+ + 3-Butynoate  (cytosol)